A KEGG organism pathway
Organism: Serratia sp. JSRIV001 (Prokaryotes > Bacteria > Enterobacteria > Serratia)
The steps and any description are KEGG's general ones. This genome's genes are matched to them by orthology.
Only part of this genome's gene assignments is listed here.

[Reaction sequence 1 (genes listed for only part of it)]
Step 1: L-Aspartate => 4-Phospho-L-aspartate. ATP + L-Aspartate <=> ADP + 4-Phospho-L-aspartate (R00480, EC 2.7.2.4). Catalysed by aspartate kinase: lysC (KGP17_24855); bifunctional aspartokinase / homoserine dehydrogenase 1: thrA (KGP17_03515).
Step 2: 4-Phospho-L-aspartate => L-Aspartate 4-semialdehyde. L-Aspartate 4-semialdehyde + Orthophosphate + NADP+ <=> 4-Phospho-L-aspartate + NADPH + H+ (R02291, EC 1.2.1.11). Catalysed by aspartate-semialdehyde dehydrogenase: asd (KGP17_25725).
Step 3: L-Aspartate 4-semialdehyde <=> L-Homoserine. L-Homoserine + NAD+ <=> L-Aspartate 4-semialdehyde + NADH + H+ (R01773, EC 1.1.1.3). Catalysed by bifunctional aspartokinase / homoserine dehydrogenase 1: thrA. Alternatively: L-Homoserine + NADP+ <=> L-Aspartate 4-semialdehyde + NADPH + H+ (R01775, EC 1.1.1.3). Catalysed by bifunctional aspartokinase / homoserine dehydrogenase 1: thrA.
Step 4: L-Homoserine => O-Phospho-L-homoserine. ATP + L-Homoserine <=> ADP + O-Phospho-L-homoserine (R01771, EC 2.7.1.39). Catalysed by homoserine kinase: thrB (KGP17_03520).
Step 5: O-Phospho-L-homoserine => L-Threonine. Reaction R01466.

[Reaction sequence 2 (genes listed for only part of it)]
Step 1: 3-Phospho-D-glycerate <=> 3-Phosphonooxypyruvate. Reaction R01513.
Step 2: 3-Phosphonooxypyruvate <=> O-Phospho-L-serine. O-Phospho-L-serine + 2-Oxoglutarate <=> 3-Phosphonooxypyruvate + L-Glutamate (R04173, EC 2.6.1.52). Catalysed by phosphoserine aminotransferase: serC (KGP17_09560).
Step 3: O-Phospho-L-serine => L-Serine. O-Phospho-L-serine + H2O <=> L-Serine + Orthophosphate (R00582, EC 3.1.3.3). Catalysed by phosphoserine phosphatase: serB (KGP17_03415).

[Further reactions]
  L-Serine => Pyruvate. L-Serine <=> Pyruvate + Ammonia (R00220, EC 4.3.1.19). Catalysed by threonine dehydratase: ilvA (KGP17_26105).
  [Protein]-S8-aminomethyldihydrolipoyllysine + Tetrahydrofolate <=> Dihydrolipoylprotein + 5,10-Methylenetetrahydrofolate + Ammonia (R04125, EC 2.1.2.10). Catalysed by glycine cleavage system T protein (aminomethyltransferase): gcvT (KGP17_21670).
  L-Threonine <=> Glycine. L-Threonine <=> Glycine + Acetaldehyde (R00751, EC 4.1.2.48). Catalysed by threonine aldolase: ltaE (KGP17_09380).
  Glycine <=> L-2-Amino-3-oxobutanoic acid. Acetyl-CoA + Glycine <=> CoA + L-2-Amino-3-oxobutanoic acid (R00371, EC 2.3.1.29). Catalysed by glycine C-acetyltransferase: kbl (KGP17_26515).
  Glycine <=> L-Allothreonine. L-Allothreonine <=> Glycine + Acetaldehyde (R06171, EC 4.1.2.48). Catalysed by threonine aldolase: ltaE.
  L-Allothreonine => L-2-Amino-3-oxobutanoic acid. L-Allothreonine + NADP+ <=> L-2-Amino-3-oxobutanoic acid + NADPH + H+ (R10851, EC 1.1.1.381). Catalysed by 3-hydroxy acid dehydrogenase / malonic semialdehyde reductase: ydfG (KGP17_12540).
  L-Threonine => 2-Oxobutanoate. L-Threonine <=> 2-Oxobutanoate + Ammonia (R00996, EC 4.3.1.19). Catalysed by threonine dehydratase: ilvA.
  L-Serine => Phosphatidylserine. CDP-diacylglycerol + L-Serine <=> CMP + Phosphatidylserine (R01800, EC 2.7.8.8). Catalysed by CDP-diacylglycerol---serine O-phosphatidyltransferase: pssA (KGP17_20880).
  L-Serine => L-Tryptophan. L-Serine + Indoleglycerol phosphate <=> L-Tryptophan + D-Glyceraldehyde 3-phosphate + H2O (R02722, EC 4.2.1.20). Catalysed by tryptophan synthase alpha chain: trpA (KGP17_13970).
  2-Phospho-D-glycerate <=> 3-Phospho-D-glycerate (R01518, EC 5.4.2.11). Catalysed by 2,3-bisphosphoglycerate-dependent phosphoglycerate mutase: gpmA (KGP17_07670); 2,3-bisphosphoglycerate-dependent phosphoglycerate mutase: gpmB (KGP17_03485).

[Other genes on the map]
  gcvH (KGP17_21665): glycine cleavage system H protein [K02437]

The pathway described above: Glycine, serine and threonine metabolism - Serratia sp. JSRIV001
KEGG pathway serv00260
Class: Metabolism > Amino acid metabolism
